Alternate Carbon and Nitrogen source, Dipeptide Metabolism in an organism or community that the file does not name
Subsystem of 1334 (emmaatlls/git_repository_emma), a genome-scale metabolic model of an organism or community that the file does not name. It holds 14 reactions and 1 gene.
The model file names no subsystems; reactions are grouped by the subsystem or pathway that their identifiers have in BiGG, VMH, KEGG or MetaCyc, so a group may be only a fragment of its pathway.

1. 1 Pyrroline 2 carboxylate cyclation
   5-Amino-2-oxopentanoate ⇌ 1-Pyrroline-2-carboxylate + H2O + H+  (cytosol)
   Genes: none (spontaneous)

2. Aminopeptidase  Ala His
   L alaninylhistidine + H2O → L-Alanine + L-Histidine  (cytosol)
   Genes: BIPGIN_04538

3. Aminopeptidase  Ala Leu
   L alaninylleucine + H2O → L-Alanine + L-Leucine  (cytosol)
   Genes: BIPGIN_04538

4. Hydrolysis of Leucylleucine in the small intestine for cellular uptake, EC 3.4.13
   H2O + Leucylleucine ⇌ 2 L-Leucine  (cytosol)
   Genes: BIPGIN_04538

5. Aminopeptidase  Ala Thr
   L alaninylthreonine + H2O → L-Alanine + L-Threonine  (cytosol)
   Genes: BIPGIN_04538

6. Aminopeptidase  Ala Trp
   L alaninyltryptophan + H2O → L-Alanine + L-Tryptophan  (cytosol)
   Genes: BIPGIN_04538

7. Aminopeptidase  Gly Gln
   L glycinylglutamine + H2O → L-Glutamine + Glycine  (cytosol)
   Genes: BIPGIN_04538

8. Aminopeptidase  Gly Glu
   L glycinylglutamate + H2O → L-Glutamate + Glycine  (cytosol)
   Genes: BIPGIN_04538

9. Aminopeptidase  Gly Met
   L Glycinylmethionine + H2O → Glycine + L-Methionine  (cytosol)
   Genes: BIPGIN_04538

10. Aminopeptidase  Gly Ser
   L glycinylserine + H2O → Glycine + L-Serine  (cytosol)
   Genes: BIPGIN_04538

11. Aminopeptidase  His Gly
   H2O + L histidinylglycine → Glycine + L-Histidine  (cytosol)
   Genes: BIPGIN_04538

12. Aminopeptidase  His His
   H2O + L histidinylhistidine → 2 L-Histidine  (cytosol)
   Genes: BIPGIN_04538

13. Hydrolysis of glycylycine for uptake
   Glycylglycine + H2O → 2 Glycine  (cytosol)
   Genes: BIPGIN_04538

14. Hydrolysis of glycylphenylalanine, EC 3.4.11.2
   Glycylphenylalanine + H2O → Glycine + L-Phenylalanine  (cytosol)
   Genes: BIPGIN_04538